A KEGG organism pathway
Organism: Campylobacter jejuni subsp. jejuni 00-2538 (Prokaryotes > Bacteria > Campylobacterota > Campylobacter)
Projected from a reference pathway through KEGG orthologs, so not all of it need apply to this organism.

## Reactions
- UDP-glucose <=> UDP-glucuronate. UDP-glucose + H2O + 2 NAD+ <=> UDP-glucuronate + 2 NADH + 2 H+ (R00286, EC 1.1.1.22). Catalysed by UDPglucose 6-dehydrogenase: N565_01474.
- D-Glucose 1-phosphate => UDP-glucose. UTP + D-Glucose 1-phosphate <=> Diphosphate + UDP-glucose (R00289, EC 2.7.7.9). Catalysed by UTP--glucose-1-phosphate uridylyltransferase: N565_01563.
- D-Altronate => 2-Dehydro-3-deoxy-D-gluconate. D-Altronate <=> 2-Dehydro-3-deoxy-D-gluconate + H2O (R01540, EC 4.2.1.7). Catalysed by altronate dehydratase small subunit: N565_00518; altronate dehydratase large subunit: N565_00519.
- D-Ribulose 5-phosphate <=> D-Xylulose 5-phosphate (R01529, EC 5.1.3.1). Catalysed by ribulose-phosphate 3-epimerase: N565_00483.

The pathway described above: Pentose and glucuronate interconversions - Campylobacter jejuni subsp. jejuni 00-2538
KEGG pathway cjeu00040
Class: Metabolism > Carbohydrate metabolism
